Starch and sucrose metabolism in an organism or community that the file does not name
Subsystem of bigg_universe (cdanielmachado/carveme), a genome-scale metabolic model of an organism or community that the file does not name. It holds 82 reactions.
The model file names no subsystems; reactions are grouped by the subsystem or pathway that their identifiers have in BiGG, VMH, KEGG or MetaCyc, so a group may be only a fragment of its pathway.

1. Endo 1 3 beta glucan glucohydrase
   1 3 beta D Glucan C6H10O5 + H2O <-> D-Glucose  (cytosol)

2. 6PHBG_2
   Cellobiose 6 phosphate C12H21O14P + H2O <-> D-Glucose 6-phosphate + D-Glucose + 2 H+  (cytosol)

3. Beta-glucoside kinase
   ATP + Cellobiose + H2O <-> ADP + D-Glucose 6-phosphate + D-Glucose + H+  (cytosol)

4. Beta-fructofuranosidase
   H2O + Alpha,alpha'-Trehalose 6-phosphate <-> D-Fructose + D-Glucose 6-phosphate  (cytosol)

5. Alpha-Amylase
   Maltononaose + 2 H2O <-> Maltoheptaose + 2 D-Fructose  (cytosol)

6. Alpha-Amylase
   Maltoheptaose + H2O <-> Maltohexaose + D-Fructose  (cytosol)

7. Alpha-Amylase
   Maltohexaose + H2O <-> Maltopentaose + D-Fructose  (cytosol)

8. Alpha-Amylase
   Maltopentaose + H2O <-> Maltotetraose + D-Fructose  (cytosol)

9. Alpha-Amylase
   Maltotetraose + H2O <-> D-Fructose + Maltotriose  (cytosol)

10. Alpha-Amylase
   H2O + Maltotriose <-> D-Fructose + Maltose  (cytosol)

11. Alpha-Amylase
   H2O + Maltose <-> 2 D-Fructose  (cytosol)

12. Alpha-Amylase
   H2O + Maltotetraose <-> D-Fructose + Maltotriose  (cytosol)

13. RE0926
   H2O + Maltopentaose <-> D-Fructose + Maltotetraose  (cytosol)

14. RE0935
   H2O + Maltohexaose <-> D-Fructose + Maltopentaose  (cytosol)

15. RE0944
   H2O + Maltoheptaose <-> D-Fructose + Maltohexaose  (cytosol)

16. Alpha-Amylase
   Maltodecaose + H2O <-> Maltononaose + D-Fructose  (cytosol)

17. Isoamylase
   Branching glycogen 4 units + H2O <-> Maltotetraose  (cytosol)

18. RXN-12960
   ATP + Maltose <-> ADP + H+ + Alpha-maltose 1-phosphate  (cytosol)

19. GLGE
   Alpha-maltose 1-phosphate <-> 2 1,4-alpha-D-glucan + Phosphate  (cytosol)

20. MNXR87084
   ADPglucose <-> 1,4-alpha-D-glucan + ADP + H+  (cytosol)

21. MNXR80417
   1,4-alpha-D-glucan <-> Glycogen C6H10O5  (cytosol)

22. GLGP
   1,4-alpha-D-glucan + Glycogen C6H10O5 + 2 Phosphate <-> 2 D-Glucose 1-phosphate  (cytosol)

23. Glucose-1,6-bisphosphate synthase
   3-Phospho-D-glyceroyl phosphate + D-Glucose 1-phosphate <-> 3-Phospho-D-glycerate + D Glucose 1 6 bisphosphate C6H10O12P2 + H+  (cytosol)

24. 3-Phospho-D-Glyceroyl-Phosphate:Alpha-D-Glucose-1-Phosphate 6-Phosphotransferase
   3-Phospho-D-glyceroyl phosphate + D-Glucose 1-phosphate <-> 3-Phospho-D-glycerate + D-Glucose 1,6-Bisphosphate  (cytosol)

25. Glycogen phosphorylase  4 units
   Glycogen 4 units linear glucan + 4 Phosphate <-> 4 D-Glucose 1-phosphate  (cytosol)

26. Glycogen phosphorylase  4 units
   Branching glycogen 4 units + 4 Phosphate <-> 4 D-Glucose 1-phosphate  (cytosol)

27. Glycogen phosphorylase (glygn2 -> dxtrn)
   Glycogen, structure 2 (glycogenin-1,6-{7[1,4-Glc], 4[1,4-Glc]}) + 3 Phosphate <-> Phosphorylase-limit dextrin (glycogenin-1,6{4[1,4-Glc], 4[1,4-Glc]}) + 3 D-Glucose 1-phosphate  (cytosol)

28. Glycogen debranching enzyme
   Phosphorylase-limit dextrin (glycogenin-1,6{4[1,4-Glc], 4[1,4-Glc]}) + H2O <-> D-Glucose + Glycogen, structure 3 (glycogenin-7[1,4-Glc])  (cytosol)

29. Beta-glucosidase, EC 3.2.1.21, 3.2.1.74
   Cellobiose + H2O <-> 2 D-Glucose  (cytosol)

30. ESCHL
   Esculin + H2O <-> Esculetin + D-Glucose  (cytosol)

31. Glycogen phosphorylase (amyls -> glc-D)
   Glycogen, structure 3 (glycogenin-7[1,4-Glc]) + 7 H2O <-> Tyr-194 of apo-glycogenin protein (primer for glycogen synthesis) + 7 D-Glucose  (cytosol)

32. Glycogenin self-glucosylation
   Tyr-194 of apo-glycogenin protein (primer for glycogen synthesis) + 8 UDPglucose <-> Primed glycogenin (glycogenin-8[1,4-Glc]) + 8 H+ + 8 UDP  (cytosol)

33. Glycogen synthase (ggn -> glygn1)
   Primed glycogenin (glycogenin-8[1,4-Glc]) + 3 UDPglucose <-> Glycogen, structure 1 (glycogenin-11[1,4-Glc]) + 3 H+ + 3 UDP  (cytosol)

34. 1,4-alpha-glucan branching enzyme (glygn1 -> glygn2)
   Glycogen, structure 1 (glycogenin-11[1,4-Glc]) <-> Glycogen, structure 2 (glycogenin-1,6-{7[1,4-Glc], 4[1,4-Glc]})  (cytosol)

35. Glycogen phosphorylase (amyls -> glc-D)
   Glycogen, structure 3 (glycogenin-7[1,4-Glc]) + 7 Phosphate <-> Tyr-194 of apo-glycogenin protein (primer for glycogen synthesis) + 7 D-Glucose 1-phosphate  (cytosol)

36. UDP-glucose glucophosphohydrolase, EC 3.6.1.45, 3.6.1.8, 3.6.1.9
   H2O + UDPglucose <-> D-Glucose 1-phosphate + 2 H+ + UMP  (cytosol)

37. Maltose 6  phosphate glucosidase, EC 3.2.1.122
   H2O + Maltose 6'-phosphate <-> D-Glucose 6-phosphate + D-Glucose  (cytosol)

38. FFSD_2
   H2O + Sucrose 6-phosphate <-> Beta-D-fructose + D-Glucose 6-phosphate  (cytosol)

39. ATP:D-fructose 6-phosphotransferase, EC 2.7.1.1, 2.7.1.4
   ATP + Beta-D-fructose <-> ADP + Beta-D-Fructose 6-phosphate + H+  (cytosol)

40. UDP-glucose:D-fructose-6-phosphate 2-alpha-D-glucosyltransferase, EC 2.4.1.14
   Beta-D-Fructose 6-phosphate + UDPglucose <-> H+ + Sucrose 6-phosphate + UDP  (cytosol)

41. Beta-fructofuranosidase, EC 3.2.1.26
   H2O + Sucrose 6-phosphate <-> Beta-D-fructose + Alpha-D-glucose 6 phosphate  (cytosol)

42. Sucrose alpha-glucohydrolase, EC 3.2.1.20, 3.2.1.26, 3.2.1.48
   H2O + Sucrose <-> Alpha-D-glucose + Beta-D-fructose  (cytosol)

43. Alpha,alpha-trehalase (glc-A), EC 3.2.1.20, 3.2.1.28
   H2O + Trehalose <-> 2 Alpha-D-glucose  (cytosol)

44. UDPglucose:D-glucose-6-phosphate 1-alpha-D-glucosyltransferase, EC 2.4.1.15
   Alpha-D-glucose 6 phosphate + UDPglucose <-> H+ + Alpha,alpha'-Trehalose 6-phosphate + UDP  (cytosol)

45. PGMT_2
   Beta D Glucose 1 phosphate <-> D-Glucose 6-phosphate  (cytosol)

46. Trehalose-6-phosphate synthase/phosphatase
   D-Glucose 6-phosphate + H2O + UDPglucose <-> H+ + Phosphate + Trehalose + UDP  (cytosol)

47. Alpha,alpha-trehalase (glc-B), EC 3.2.1.28
   H2O + Trehalose <-> 2 D-Glucose  (cytosol)

48. MNXR86764
   2 1,4-alpha-D-glucan + H2O <-> Trehalose  (cytosol)

49. Alpha glucosidase, EC 3.2.1.20
   H2O + Maltose <-> 2 D-Glucose  (cytosol)

50. Maltose phosphorylase, EC 2.4.1.8
   Maltose + Phosphate <-> Beta D Glucose 1 phosphate + D-Glucose  (cytosol)

51. Maltosyltransferase  4 units specific
   2 Alpha-maltose 1-phosphate <-> Glycogen 4 units linear glucan + 2 Phosphate  (cytosol)

52. 1 4 alpha glucan branching enzyme  glyg4n   bglyg4n
   Glycogen 4 units linear glucan <-> Branching glycogen 4 units  (cytosol)

53. Glycogen debranching enzyme  bglyg4n   glyg4n
   Branching glycogen 4 units <-> Glycogen 4 units linear glucan  (cytosol)

54. Glycogen synthase  ADPGlc   4 units
   4 ADPglucose <-> 4 ADP + Glycogen 4 units linear glucan + 4 H+  (cytosol)

55. MNXR86162
   Maltose + Phosphate <-> H2O + Maltose 6'-phosphate  (cytosol)

56. Exo 1 3 beta glucan glucohydrase
   1 3 beta D Glucan C6H10O5 + H2O <-> D-Glucose  (extracellular space)

57. Alpha-amylase, extracellular (strch1 -> strch2)
   8 H2O + Starch, structure 1 (1,6-{7[1,4-Glc], 4[1,4-Glc]}) <-> 8 D-Glucose + Starch, structure 2 (1,6-{2[1,4-Glc], [1,4-Glc]})  (extracellular space)

58. Alpha-amylase, extracellular (glygn2 -> glygn4)
   Glycogen, structure 2 (glycogenin-1,6-{7[1,4-Glc], 4[1,4-Glc]}) + 8 H2O <-> 8 D-Glucose + Glycogen, structure 4 (glycogenin-1,6-{2[1,4-Glc], [1,4-Glc]})  (extracellular space)

59. Alpha-Amylase
   Maltononaose + 2 H2O <-> Maltoheptaose + 2 D-Glucose  (extracellular space)

60. Alpha-Amylase
   Maltoheptaose + H2O <-> Maltohexaose + D-Glucose  (extracellular space)

61. Alpha-Amylase
   Maltohexaose + H2O <-> Maltopentaose + D-Glucose  (extracellular space)

62. Alpha-Amylase
   Maltopentaose + H2O <-> Maltotetraose + D-Glucose  (extracellular space)

63. Alpha-Amylase
   Maltotetraose + H2O <-> D-Glucose + Maltotriose  (extracellular space)

64. Alpha-glucosidase, extracellular, EC 3.2.1.20
   H2O + Maltose <-> 2 D-Glucose  (extracellular space)

65. Maltodextrin glucosidase (maltotriose), extracellular, EC 3.2.1.20
   H2O + Maltotriose <-> D-Glucose + Maltose  (extracellular space)

66. Oligo-1,6-glucosidase (glygn4 -> glygn5), extracellular
   Glycogen, structure 4 (glycogenin-1,6-{2[1,4-Glc], [1,4-Glc]}) + H2O <-> D-Glucose + Glycogen, structure 5 (glycogenin-2[1,4-Glc])  (extracellular space)

67. Oligo-1,6-glucosidase (strch2 ->strch3), extracellular
   H2O + Starch, structure 2 (1,6-{2[1,4-Glc], [1,4-Glc]}) <-> D-Glucose + Maltose  (extracellular space)

68. Alpha-Amylase
   H2O + Maltotetraose <-> D-Glucose + Maltotriose  (extracellular space)

69. Alpha-Amylase, EC 3.2.1.20, 3.2.1.74
   H2O + Maltopentaose <-> D-Glucose + Maltotetraose  (extracellular space)

70. Alpha-Amylase, EC 3.2.1.20
   H2O + Maltohexaose <-> D-Glucose + Maltopentaose  (extracellular space)

71. Alpha-Amylase, EC 3.2.1.20
   H2O + Maltoheptaose <-> D-Glucose + Maltohexaose  (extracellular space)

72. Alpha-Amylase
   Maltodecaose + H2O <-> Maltononaose + D-Glucose  (extracellular space)

73. Alpha,alpha-trehalase, EC 3.2.1.28
   H2O + Trehalose <-> 2 D-Glucose  (extracellular space)

74. Glucoamylase, extracellular (glygn5 -> malt)
   Glycogen, structure 5 (glycogenin-2[1,4-Glc]) + H2O <-> Tyr-194 of apo-glycogenin protein (primer for glycogen synthesis) + Maltose  (extracellular space)

75. ATP:D-fructose 6-phosphotransferase, chloroplast, EC 2.7.1.1, 2.7.1.4
   ATP + Beta-D-fructose <-> ADP + Beta-D-Fructose 6-phosphate + H+  (chloroplast)

76. Glucosylglycerol-phosphate synthase, EC 2.4.1.213
   ADPglucose + Glycerol 3-phosphate <-> ADP + 2-(beta-D-Glucosyl)-sn-glycerol 3-phosphate + H+  (cytosol)

77. Glucosylglycerol 3-phosphatase, EC 3.1.3.69
   2-(beta-D-Glucosyl)-sn-glycerol 3-phosphate + H2O <-> 2-(beta-D-Glucosyl)-sn-glycerol + Phosphate  (cytosol)

78. Maltodextrin glucosidase (maltotriose), lysosome, EC 3.2.1.20
   H2O + Maltotriose <-> D-Glucose + Maltose  (lysosome)

79. Alpha-glucosidase, lysosomal, EC 3.2.1.20
   H2O + Maltose <-> 2 D-Glucose  (lysosome)

80. UDPglucose:D-glucose-6-phosphate 1-alpha-D-glucosyltransferase, nucleus, EC 2.4.1.15
   Alpha-D-glucose 6 phosphate + UDPglucose <-> H+ + Alpha,alpha'-Trehalose 6-phosphate + UDP  (nucleus)

81. UDP-glucuronate 4-epimerase, EC 5.1.3.6
   UDP-D-glucuronate <-> UDPgalacturonate  (cytosol)

82. UDPglucose pyrophosphohydrolase Pyrimidine metabolism / Starch and sucrose metabolism EC:3.6.1.45, EC 3.6.1.8, 3.6.1.9
   H2O + UDPglucose <-> D-Glucose 1-phosphate + 2 H+ + UMP  (extracellular space)